beta-Lactam resistance - Acinetobacter sp. Z1
KEGG pathway acik01501
Organism: Acinetobacter sp. Z1 (Prokaryotes > Bacteria > other Gammaproteobacteria > Acinetobacter)
Derived from the reference map by orthology, which does not show that the pathway is active here.
Only part of this genome's gene assignments is listed here.
Class: Human Diseases > Drug resistance: antimicrobial

Interactions and regulation (reference wiring, genes placed by orthology):
- Key: -> activation, -| inhibition, => induced expression, =| repressed expression, --- binding, -+- dissociation, ..> indirect effect, -/- lost interaction, ... state change.
- beta-Lactam antibiotics -| ponA; mrdA; ftsI

Genes:
- nagZ (NGC85_02610): beta-N-acetylhexosaminidase [K01207; EC 3.2.1.52]
- ftsI (NGC85_01555): cell division protein FtsI (penicillin-binding protein 3) [K03587; EC 3.4.16.4]
- ponA (NGC85_01580): penicillin-binding protein 1A [K05366; EC 2.4.99.28, 3.4.16.4]
- mrdA (NGC85_11865): penicillin-binding protein 2 [K05515; EC 3.4.16.4]
- adeR (NGC85_06950): two-component system, OmpR family, response regulator AdeR [K18144]
